# Triacylglycerol Degradation TG(18:1(11Z)/18:3(6Z,9Z,12Z)/22:0) (SMP0012970, PW013833)

Organism: Arabidopsis thaliana
Category: Metabolite Pathway / Metabolic

## Reactions and transport
1. TG(18:1(11Z)/18:3(6Z,9Z,12Z)/22:0) + Water => Hydrogen Ion + DG(18:1(11Z)/18:3(6Z,9Z,12Z)/0:0) + Behenic acid; enzyme: triacylglycerol lipase (SDP1); EC 3.1.1.3
2. Water + DG(18:1(11Z)/18:3(6Z,9Z,12Z)/0:0) => MG(0:0/18:3(6Z,9Z,12Z)/0:0) + Hydrogen Ion + cis-Vaccenic acid; enzyme: diglyceride lipase (?); EC 3.1.1.34/3.1.1.79
3. MG(0:0/18:3(6Z,9Z,12Z)/0:0) => MG(18:3(6Z,9Z,12Z)/0:0/0:0); spontaneous
4. Water + MG(18:3(6Z,9Z,12Z)/0:0/0:0) => Glycerol + Gamma-Linolenic acid + Hydrogen Ion; enzyme: acylhydrolase (DSEL); EC 3.1.1.23
5. Glycerol + Adenosine triphosphate <=> Adenosine diphosphate + Hydrogen Ion + Glycerol 3-phosphate; enzyme: glycerol kinase (NHO1); EC 2.7.1.30
6. Transport: Glycerol 3-phosphate [Cytosol] => Glycerol 3-phosphate [Mitochondrial Inner Membrane]; transporter: glycerol 3-phosphate transporter (?)
7. Glycerol 3-phosphate + an electron-transfer quinone => Glycerone phosphate + electron-transfer quinol; enzyme: glycerol-3-phosphate dehydrogenase (SDP6); EC 1.1.5.3

## Linked pathways
diacylglycerol and triacylglycerol biosynthesis via TG(18:1(11Z)/18:3(6Z,9Z,12Z)/22:0)

## Proteins
glycerol kinase (NHO1, Q9M8L4); acylhydrolase (DSEL, O49523); glycerol 3-phosphate transporter (?, Z0Z000); glycerol-3-phosphate dehydrogenase (SDP6, Q9SS48); diglyceride lipase (?, Z0Z000); triacylglycerol lipase (SDP1, Q9LZA6)

## Metabolites
Adenosine diphosphate; Adenosine triphosphate; Behenic acid; DG(18:1(11Z)/18:3(6Z,9Z,12Z)/0:0); Gamma-Linolenic acid; Glycerol; Glycerol 3-phosphate; Glycerone phosphate; Hydrogen Ion; MG(0:0/18:3(6Z,9Z,12Z)/0:0); MG(18:3(6Z,9Z,12Z)/0:0/0:0); TG(18:1(11Z)/18:3(6Z,9Z,12Z)/22:0); Water; an electron-transfer quinone; cis-Vaccenic acid; electron-transfer quinol

## Summary
In higher plants, the primary seed storage reserve is triacylglycerol rather than carbohydrates. Thus, triacylglycerol degradation is an important pathway from which plants obtain energy for growth. First, triacylglycerol lipase, an enzyme localized to the oil body (storage vacuole) membrane, catalyzes the conversion of a triglyceride into a 1,2-diglyceride. Second, the predicted enzyme diglyceride lipase (coloured orange in the image) is theorized to catalyze the conversion of a 1,2-diglyceride iinto a 2-acylglycerol. Third, a 2-acylglycerol is spontaneously converted into a 1-monoglyceride. Fourth, acylhydrolase catalyzes the conversion of a 1-monoglyceride into glycerol. Fifth, glycerol kinase catalyzes the conversion of glycerol into glycerol 3-phosphate. Sixth, glycerol-3-phosphate dehydrogenase (coloured dark green in the image), localized to the mitochondrial inner membrane, catalyzes the conversion of glycerol 3-phosphate into glycerone phosphate.

## References
PMID 22303259, PMID 21477884, PMID 14756771, PMID 12586344, PMID 11130712, PMID 27862469, PMID 11130713